Path2Models BMID000000141597: Zeatin biosynthesis
Organism: Streptococcus parauberis (strain KCTC 11537)
1 reaction and 1 gene.
The model assigns no subsystems; reactions are grouped by the KEGG pathway of their KEGG reaction, so a group may be only a fragment of its pathway. Arrows are two-way because the pipeline did not curate directions.

1. delta2-isopentenyl-diphosphate:tRNA isopentenyltransferase (MNXR59223_i), EC 2.5.1.75, 2.5.1.8
   Dimethylallyl diphosphate + polynucleotide <=> diphosphate(3-) + tRNA containing 6-isopentenyladenosine  (intracellular)
   Genes: STP_0986